# Biosynthesis of secondary metabolites - Candidatus Profftia tarda
KEGG pathway ptf01110
Organism: Candidatus Profftia tarda (Prokaryotes > Bacteria > Enterobacteria > Profftia)
Derived from the reference map by orthology, which does not show that the pathway is active here.
Only part of this genome's gene assignments is listed here.
Class: Pathway map

Shikimate pathway, phosphoenolpyruvate + erythrose-4P => chorismate (module M00022, complete in this genome):
(1) Phosphoenolpyruvate + D-Erythrose 4-phosphate <=> 2-Dehydro-3-deoxy-D-arabino-heptonate 7-phosphate. Phosphoenolpyruvate + D-Erythrose 4-phosphate + H2O <=> 2-Dehydro-3-deoxy-D-arabino-heptonate 7-phosphate + Orthophosphate (R01826, EC 2.5.1.54). Catalysed by 3-deoxy-7-phosphoheptulonate synthase: aroH (PROFFT_A_00280).
(2) 2-Dehydro-3-deoxy-D-arabino-heptonate 7-phosphate <=> 3-Dehydroquinate. 2-Dehydro-3-deoxy-D-arabino-heptonate 7-phosphate <=> 3-Dehydroquinate + Orthophosphate (R03083, EC 4.2.3.4). Catalysed by 3-dehydroquinate synthase: aroB (PROFFT_A_01360).
(3) 3-Dehydroquinate <=> 3-Dehydroshikimate. 3-Dehydroquinate <=> 3-Dehydroshikimate + H2O (R03084, EC 4.2.1.10). Catalysed by 3-dehydroquinate dehydratase II: aroQ (PROFFT_A_05510).
(4) 3-Dehydroshikimate <=> Shikimate. Shikimate + NADP+ <=> 3-Dehydroshikimate + NADPH + H+ (R02413, EC 1.1.1.25). Catalysed by shikimate dehydrogenase: aroE (PROFFT_A_02090).
(5) Shikimate <=> Shikimate 3-phosphate. ATP + Shikimate <=> ADP + Shikimate 3-phosphate (R02412, EC 2.7.1.71). Catalysed by shikimate kinase: aroK (PROFFT_A_01350).
(6) Shikimate 3-phosphate <=> 5-O-(1-Carboxyvinyl)-3-phosphoshikimate. Phosphoenolpyruvate + Shikimate 3-phosphate <=> Orthophosphate + 5-O-(1-Carboxyvinyl)-3-phosphoshikimate (R03460, EC 2.5.1.19). Catalysed by 3-phosphoshikimate 1-carboxyvinyltransferase: aroA (PROFFT_A_02530).
(7) 5-O-(1-Carboxyvinyl)-3-phosphoshikimate <=> Chorismate. 5-O-(1-Carboxyvinyl)-3-phosphoshikimate <=> Chorismate + Orthophosphate (R01714, EC 4.2.3.5). Catalysed by chorismate synthase: aroC (PROFFT_A_05000).

Cysteine biosynthesis, serine => cysteine (module M00021, complete in this genome):
(1) L-Serine <=> O-Acetyl-L-serine. L-Serine + Acetyl-CoA <=> O-Acetyl-L-serine + CoA (R00586, EC 2.3.1.30). Catalysed by serine O-acetyltransferase: cysE (PROFFT_A_03570).
(2) O-Acetyl-L-serine + Hydrogen sulfide <=> L-Cysteine. O-Acetyl-L-serine + Hydrogen sulfide <=> L-Cysteine + Acetate (R00897, EC 2.5.1.47). Catalysed by cysteine synthase: cysK (PROFFT_A_03840).

Ubiquinone biosynthesis, prokaryotes, chorismate (+ polyprenyl-PP) => ubiquinol (module M00117, partly present):
(1) Chorismate <=> 4-Hydroxybenzoate. Reaction R01302.
(2) 4-Hydroxybenzoate + all-trans-Polyprenyl diphosphate <=> 4-Hydroxy-3-polyprenylbenzoate. all-trans-Polyprenyl diphosphate + 4-Hydroxybenzoate <=> 4-Hydroxy-3-polyprenylbenzoate + Diphosphate (R05000, EC 2.5.1.39). Catalysed by 4-hydroxybenzoate polyprenyltransferase: ubiA (PROFFT_A_03920).
(3) 4-Hydroxy-3-polyprenylbenzoate <=> 2-Polyprenylphenol. 2-Polyprenylphenol + CO2 <=> 4-Hydroxy-3-polyprenylbenzoate (R04985, EC 4.1.1.98). Catalysed by 4-hydroxy-3-polyprenylbenzoate decarboxylase: ubiD (PROFFT_A_02570); flavin prenyltransferase: ubiX (PROFFT_A_06160).
(4) 2-Polyprenylphenol <=> 2-Polyprenyl-6-hydroxyphenol. 2-Polyprenylphenol + NADPH + H+ + Oxygen <=> 2-Polyprenyl-6-hydroxyphenol + NADP+ + H2O (R08768, EC 1.14.13.240). Catalysed by 2-polyprenylphenol 6-hydroxylase: visC (PROFFT_A_01940).
(5) 2-Polyprenyl-6-hydroxyphenol <=> 2-Polyprenyl-6-methoxyphenol. 2-Polyprenyl-6-hydroxyphenol + S-Adenosyl-L-methionine <=> 2-Polyprenyl-6-methoxyphenol + S-Adenosyl-L-homocysteine (R08769, EC 2.1.1.222). Catalysed by 2-polyprenyl-6-hydroxyphenyl methylase / 3-demethylubiquinone-9 3-methyltransferase: ubiG (PROFFT_A_00670).
(6) 2-Polyprenyl-6-methoxyphenol <=> 2-Methoxy-6-all-trans-polyprenyl-1,4-benzoquinol. 2-Polyprenyl-6-methoxyphenol + Oxygen <=> 2-Methoxy-6-all-trans-polyprenyl-1,4-benzoquinol + H2O (R12658, EC 1.14.13.-). Catalysed by 2-octaprenyl-6-methoxyphenol hydroxylase: ubiH (PROFFT_A_01950).
(7) 2-Methoxy-6-all-trans-polyprenyl-1,4-benzoquinol <=> 5-Methoxy-2-methyl-3-(all-trans-polyprenyl)benzene-1,4-diol. S-Adenosyl-L-methionine + 2-Methoxy-6-all-trans-polyprenyl-1,4-benzoquinol <=> S-Adenosyl-L-homocysteine + 5-Methoxy-2-methyl-3-(all-trans-polyprenyl)benzene-1,4-diol (R09737, EC 2.1.1.201). Catalysed by demethylmenaquinone methyltransferase / 2-methoxy-6-polyprenyl-1,4-benzoquinol methylase: ubiE (PROFFT_A_06830).
(8) 5-Methoxy-2-methyl-3-(all-trans-polyprenyl)benzene-1,4-diol <=> 3-Demethylubiquinol. 5-Methoxy-2-methyl-3-(all-trans-polyprenyl)benzene-1,4-diol + Reduced acceptor + Oxygen <=> 3-Demethylubiquinol + Acceptor + H2O (R12067, EC 1.14.99.60). Catalysed by 3-demethoxyubiquinol 3-hydroxylase: ubiF (PROFFT_A_02930).
(9) 3-Demethylubiquinol <=> Ubiquinol. S-Adenosyl-L-methionine + 3-Demethylubiquinol <=> S-Adenosyl-L-homocysteine + Ubiquinol (R12657, EC 2.1.1.64). Catalysed by 2-polyprenyl-6-hydroxyphenyl methylase / 3-demethylubiquinone-9 3-methyltransferase: ubiG.

C5 isoprenoid biosynthesis, non-mevalonate pathway (module M00096, partly present):
(1) D-Glyceraldehyde 3-phosphate + Pyruvate <=> 1-Deoxy-D-xylulose 5-phosphate. Pyruvate + D-Glyceraldehyde 3-phosphate <=> 1-Deoxy-D-xylulose 5-phosphate + CO2 (R05636, EC 2.2.1.7). Catalysed by 1-deoxy-D-xylulose-5-phosphate synthase: dxs (PROFFT_A_06010).
(2) 1-Deoxy-D-xylulose 5-phosphate <=> 2-C-Methyl-D-erythritol 4-phosphate. 2-C-Methyl-D-erythritol 4-phosphate + NADP+ <=> 1-Deoxy-D-xylulose 5-phosphate + NADPH + H+ (R05688, EC 1.1.1.267). Catalysed by 1-deoxy-D-xylulose-5-phosphate reductoisomerase: dxr (PROFFT_A_03730).
(3) 2-C-Methyl-D-erythritol 4-phosphate <=> 4-(Cytidine 5'-diphospho)-2-C-methyl-D-erythritol. 2-C-Methyl-D-erythritol 4-phosphate + CTP <=> 4-(Cytidine 5'-diphospho)-2-C-methyl-D-erythritol + Diphosphate (R05633, EC 2.7.7.60). Catalysed by 2-C-methyl-D-erythritol 4-phosphate cytidylyltransferase: ispD (PROFFT_A_03000).
(4) 4-(Cytidine 5'-diphospho)-2-C-methyl-D-erythritol <=> 2-Phospho-4-(cytidine 5'-diphospho)-2-C-methyl-D-erythritol. 4-(Cytidine 5'-diphospho)-2-C-methyl-D-erythritol + ATP <=> 2-Phospho-4-(cytidine 5'-diphospho)-2-C-methyl-D-erythritol + ADP (R05634, EC 2.7.1.148). Catalysed by 4-diphosphocytidyl-2-C-methyl-D-erythritol kinase: ispE (PROFFT_A_06470).
(5) 2-Phospho-4-(cytidine 5'-diphospho)-2-C-methyl-D-erythritol <=> 2-C-Methyl-D-erythritol 2,4-cyclodiphosphate. 2-Phospho-4-(cytidine 5'-diphospho)-2-C-methyl-D-erythritol <=> 2-C-Methyl-D-erythritol 2,4-cyclodiphosphate + CMP (R05637, EC 4.6.1.12). Catalysed by 2-C-methyl-D-erythritol 2,4-cyclodiphosphate synthase: ispF (PROFFT_A_02990).
(6) 2-C-Methyl-D-erythritol 2,4-cyclodiphosphate <=> 1-Hydroxy-2-methyl-2-butenyl 4-diphosphate. 2-C-Methyl-D-erythritol 2,4-cyclodiphosphate + 2 Reduced ferredoxin <=> 1-Hydroxy-2-methyl-2-butenyl 4-diphosphate + H2O + 2 Oxidized ferredoxin (R08689, EC 1.17.7.1). Catalysed by (E)-4-hydroxy-3-methylbut-2-enyl-diphosphate synthase: ispG (PROFFT_A_06280). Alternatively: 1-Hydroxy-2-methyl-2-butenyl 4-diphosphate + H2O + Oxidized flavodoxin <=> 2-C-Methyl-D-erythritol 2,4-cyclodiphosphate + Reduced flavodoxin (R10859, EC 1.17.7.3). Catalysed by (E)-4-hydroxy-3-methylbut-2-enyl-diphosphate synthase: ispG.
(7) 1-Hydroxy-2-methyl-2-butenyl 4-diphosphate <=> Isopentenyl diphosphate. 1-Hydroxy-2-methyl-2-butenyl 4-diphosphate + 2 Reduced ferredoxin + 2 H+ <=> Isopentenyl diphosphate + 2 Oxidized ferredoxin + H2O (R05884, EC 1.17.7.4). Catalysed by 4-hydroxy-3-methylbut-2-en-1-yl diphosphate reductase: ispH (PROFFT_A_06400).
(8) Isopentenyl diphosphate <=> Dimethylallyl diphosphate. Reaction R01123.

Heme biosynthesis, plants and bacteria, glutamate => heme (module M00121, partly present):
(1) L-Glutamate <=> L-Glutamyl-tRNA(Glu). tRNA(Glu) + L-Glutamate + ATP <=> L-Glutamyl-tRNA(Glu) + Diphosphate + AMP (R05578, EC 6.1.1.17). Catalysed by glutamyl-tRNA synthetase: gltX (PROFFT_A_03020).
(2) L-Glutamyl-tRNA(Glu) <=> (S)-4-Amino-5-oxopentanoate. Reaction R04109.
(3) (S)-4-Amino-5-oxopentanoate <=> 5-Aminolevulinate. Reaction R02272.
(4) 5-Aminolevulinate <=> Porphobilinogen. Reaction R00036.
(5) Porphobilinogen <=> Hydroxymethylbilane. 4 Porphobilinogen + H2O <=> Hydroxymethylbilane + 4 Ammonia (R00084, EC 2.5.1.61). Catalysed by hydroxymethylbilane synthase: hemC (PROFFT_A_06940).
(6) Hydroxymethylbilane <=> Uroporphyrinogen III. Hydroxymethylbilane <=> Uroporphyrinogen III + H2O (R03165, EC 4.2.1.75). Catalysed by uroporphyrinogen-III synthase: hemD (PROFFT_A_06950).
(7) Uroporphyrinogen III <=> Coproporphyrinogen III. Uroporphyrinogen III <=> Coproporphyrinogen III + 4 CO2 (R03197, EC 4.1.1.37). Catalysed by uroporphyrinogen decarboxylase: hemE (PROFFT_A_01550).
(8) Coproporphyrinogen III <=> Protoporphyrinogen IX. Coproporphyrinogen III + Oxygen <=> Protoporphyrinogen IX + 2 CO2 + 2 H2O (R03220, EC 1.3.3.3). Catalysed by coproporphyrinogen III oxidase: hemF (PROFFT_A_07010).
(9) Protoporphyrinogen IX <=> Protoporphyrin. Protoporphyrinogen IX + 3 Quinone <=> Protoporphyrin + 3 Hydroquinone (R09489, EC 1.3.5.3). Catalysed by menaquinone-dependent protoporphyrinogen oxidase: hemG (PROFFT_A_06710).
(10) Protoporphyrin <=> Heme. Protoporphyrin + Fe2+ <=> Heme + 2 H+ (R00310, EC 4.98.1.1). Catalysed by protoporphyrin/coproporphyrin ferrochelatase: hemH (PROFFT_A_02850).

Siroheme biosynthesis, glutamyl-tRNA => siroheme (module M00846, partly present):
(1) L-Glutamyl-tRNA(Glu) <=> (S)-4-Amino-5-oxopentanoate. Reaction R04109.
(2) (S)-4-Amino-5-oxopentanoate <=> 5-Aminolevulinate. Reaction R02272.
(3) 5-Aminolevulinate <=> Porphobilinogen. Reaction R00036.
(4) Porphobilinogen <=> Hydroxymethylbilane. Reaction R00084 (hemC), as in step 5 of module M00121.
(5) Hydroxymethylbilane <=> Uroporphyrinogen III. Reaction R03165 (hemD), as in step 6 of module M00121.
(6) Uroporphyrinogen III <=> Precorrin 2. 2 S-Adenosyl-L-methionine + Uroporphyrinogen III <=> 2 S-Adenosyl-L-homocysteine + Precorrin 2 (R03194, EC 2.1.1.107). Catalysed by uroporphyrin-III C-methyltransferase / precorrin-2 dehydrogenase / sirohydrochlorin ferrochelatase: cysG (PROFFT_A_06760); uroporphyrin-III C-methyltransferase: hemX (PROFFT_A_06960).
(7) Precorrin 2 <=> Sirohydrochlorin. Precorrin 2 + NAD+ <=> Sirohydrochlorin + NADH + H+ (R03947, EC 1.3.1.76). Catalysed by uroporphyrin-III C-methyltransferase / precorrin-2 dehydrogenase / sirohydrochlorin ferrochelatase: cysG.
(8) Sirohydrochlorin <=> Siroheme. Siroheme + 2 H+ <=> Fe2+ + Sirohydrochlorin (R02864, EC 4.99.1.4). Catalysed by uroporphyrin-III C-methyltransferase / precorrin-2 dehydrogenase / sirohydrochlorin ferrochelatase: cysG.

Phenylalanine biosynthesis, chorismate => phenylpyruvate => phenylalanine (module M00024, partly present):
(1) Chorismate <=> Prephenate (R01715, EC 5.4.99.5). Catalysed by chorismate mutase / prephenate dehydratase: pheA (PROFFT_A_00340); chorismate mutase / prephenate dehydrogenase: tyrA (PROFFT_A_00350).
(2) Prephenate <=> Phenylpyruvate. Prephenate <=> Phenylpyruvate + H2O + CO2 (R01373, EC 4.2.1.51). Catalysed by chorismate mutase / prephenate dehydratase: pheA.
(3) Phenylpyruvate <=> L-Phenylalanine. L-Phenylalanine + 2-Oxoglutarate <=> Phenylpyruvate + L-Glutamate (R00694, EC 2.6.1.1). Catalysed by aspartate aminotransferase: aspC (PROFFT_A_01050).

C10-C20 isoprenoid biosynthesis, bacteria (module M00364, partly present):
(1) Dimethylallyl diphosphate + Isopentenyl diphosphate <=> Geranyl diphosphate. Dimethylallyl diphosphate + Isopentenyl diphosphate <=> Diphosphate + Geranyl diphosphate (R01658, EC 2.5.1.1). Catalysed by farnesyl diphosphate synthase: ispA (PROFFT_A_06000).
(2) Geranyl diphosphate + Isopentenyl diphosphate <=> trans,trans-Farnesyl diphosphate. Geranyl diphosphate + Isopentenyl diphosphate <=> Diphosphate + trans,trans-Farnesyl diphosphate (R02003, EC 2.5.1.10). Catalysed by farnesyl diphosphate synthase: ispA.
(3) trans,trans-Farnesyl diphosphate + Isopentenyl diphosphate <=> Geranylgeranyl diphosphate. Reaction R02061.

Further reactions:
- trans-Anhydromevalonate 5-phosphate <=> Isopentenyl phosphate. trans-Anhydromevalonate 5-phosphate <=> Isopentenyl phosphate + CO2 (R12895, EC 4.1.1.126). Catalysed by flavin prenyltransferase: ubiX.
- Glycine <=> L-Serine. 5,10-Methylenetetrahydrofolate + Glycine + H2O <=> Tetrahydrofolate + L-Serine (R00945, EC 2.1.2.1). Catalysed by glycine hydroxymethyltransferase: glyA (PROFFT_A_00170).
- Glycine <=> Ammonia. Glycine + Tetrahydrofolate + NAD+ <=> 5,10-Methylenetetrahydrofolate + Ammonia + CO2 + NADH + H+ (R01221, EC 1.4.1.27). Catalysed by dihydrolipoyl dehydrogenase: lpdA (PROFFT_A_01540).
- Riboflavin <=> FMN. ATP + Riboflavin <=> ADP + FMN (R00549, EC 2.7.1.26). Catalysed by riboflavin kinase / FMN adenylyltransferase: ribF (PROFFT_A_06430).
- FMN <=> FAD. ATP + FMN <=> Diphosphate + FAD (R00161, EC 2.7.7.2). Catalysed by riboflavin kinase / FMN adenylyltransferase: ribF.
- Demethylmenaquinol <=> Menaquinol. Demethylmenaquinol + S-Adenosyl-L-methionine <=> Menaquinol + S-Adenosyl-L-homocysteine (R09736, EC 2.1.1.163). Catalysed by demethylmenaquinone methyltransferase / 2-methoxy-6-polyprenyl-1,4-benzoquinol methylase: ubiE.
- Anthraniloyl-CoA <=> 2-Methylquinolin-4-ol. Anthraniloyl-CoA + 2 Malonyl-CoA <=> 2-Methylquinolin-4-ol + 3 CO2 + 3 CoA (R12049, EC 2.3.1.-). Catalysed by acyl carrier protein: acpP (PROFFT_A_05210).
- L-Methionine <=> S-Adenosyl-L-methionine. Orthophosphate + Diphosphate + S-Adenosyl-L-methionine <=> ATP + L-Methionine + H2O (R00177, EC 2.5.1.6). Catalysed by S-adenosylmethionine synthetase: metK (PROFFT_A_00850).
- Chorismate <=> Anthranilate. Chorismate + Ammonia <=> Anthranilate + Pyruvate + H2O (R00985, EC 4.1.3.27). Catalysed by anthranilate synthase component I: trpE (PROFFT_A_02370); anthranilate synthase component II: trpG (PROFFT_A_02380).
- Chorismate <=> Anthranilate. Chorismate + L-Glutamine <=> Anthranilate + Pyruvate + L-Glutamate (R00986, EC 4.1.3.27). Catalysed by anthranilate synthase component I: trpE; anthranilate synthase component II: trpG.
- L-Arogenate <=> L-Phenylalanine. L-Arogenate <=> L-Phenylalanine + H2O + CO2 (R00691, EC 4.2.1.51). Catalysed by chorismate mutase / prephenate dehydratase: pheA.
- L-Glutamate + L-Cysteine => gamma-L-Glutamyl-L-cysteine. ATP + L-Glutamate + L-Cysteine <=> ADP + Orthophosphate + gamma-L-Glutamyl-L-cysteine (R00894, EC 6.3.2.2). Catalysed by glutamate---cysteine ligase: gshA (PROFFT_A_01430).
- trans,trans-Farnesyl diphosphate <=> di-trans,poly-cis-Undecaprenyl diphosphate. trans,trans-Farnesyl diphosphate + 8 Isopentenyl diphosphate <=> di-trans,poly-cis-Undecaprenyl diphosphate + 8 Diphosphate (R06447, EC 2.5.1.31). Catalysed by undecaprenyl diphosphate synthase: uppS (PROFFT_A_03720).
- trans,trans-Farnesyl diphosphate <=> all-trans-Octaprenyl diphosphate. trans,trans-Farnesyl diphosphate + 5 Isopentenyl diphosphate <=> all-trans-Octaprenyl diphosphate + 5 Diphosphate (R09248, EC 2.5.1.90). Catalysed by octaprenyl-diphosphate synthase: ispB (PROFFT_A_00410).
- Acyl-carrier protein + Malonyl-CoA <=> Malonyl-[acyl-carrier protein]. Malonyl-CoA + Acyl-carrier protein <=> CoA + Malonyl-[acyl-carrier protein] (R01626, EC 2.3.1.39). Catalysed by [acyl-carrier-protein] S-malonyltransferase: fabD (PROFFT_A_05230).
- Acetyl-CoA <=> Malonyl-CoA. ATP + Acetyl-CoA + HCO3- <=> ADP + Orthophosphate + Malonyl-CoA (R00742, EC 6.4.1.2). Catalysed by acetyl-CoA carboxylase, biotin carboxylase subunit: accC (PROFFT_A_05530); acetyl-CoA carboxylase carboxyl transferase subunit alpha: accA (PROFFT_A_03610); acetyl-CoA carboxylase carboxyl transferase subunit beta: accD (PROFFT_A_06120); acetyl-CoA carboxylase biotin carboxyl carrier protein: accB (PROFFT_A_05520).
- Malonyl-CoA <=> Dodecanoyl-[acyl-carrier protein]. Malonyl-CoA + Acetyl-CoA <=> Dodecanoyl-[acyl-carrier protein] (R11671). Catalysed by 3-oxoacyl-[acyl-carrier protein] reductase: fabG (PROFFT_A_05220); enoyl-[acyl-carrier protein] reductase I: fabI (PROFFT_A_02430); [acyl-carrier-protein] S-malonyltransferase: fabD.
- L-Aspartate <=> Oxaloacetate. L-Aspartate + 2-Oxoglutarate <=> Oxaloacetate + L-Glutamate (R00355, EC 2.6.1.1). Catalysed by aspartate aminotransferase: aspC.
- Pyruvate <=> Phosphoenolpyruvate. ATP + Pyruvate <=> ADP + Phosphoenolpyruvate (R00200, EC 2.7.1.40). Catalysed by pyruvate kinase: pykF (PROFFT_A_05660).
- Pyruvate <=> Acetyl-CoA. Pyruvate + CoA + NAD+ <=> Acetyl-CoA + CO2 + NADH + H+ (R00209, EC 1.2.1.104). Catalysed by pyruvate dehydrogenase E1 component: aceE (PROFFT_A_01510); dihydrolipoyl dehydrogenase: lpdA; pyruvate dehydrogenase E2 component (dihydrolipoyllysine-residue acetyltransferase): aceF (PROFFT_A_01530).
- 4-Coumarate <=> 4-Hydroxystyrene. 4-Coumarate <=> 4-Hydroxystyrene + CO2 (R02952, EC 4.1.1.102). Catalysed by flavin prenyltransferase: ubiX.
- L-Tyrosine <=> 3-(4-Hydroxyphenyl)pyruvate. L-Tyrosine + 2-Oxoglutarate <=> 3-(4-Hydroxyphenyl)pyruvate + L-Glutamate (R00734, EC 2.6.1.1). Catalysed by aspartate aminotransferase: aspC.
- Dimethylallyl diphosphate <=> tRNA containing 6-isopentenyladenosine. Dimethylallyl diphosphate + tRNA adenine <=> Diphosphate + tRNA containing 6-isopentenyladenosine (R01122, EC 2.5.1.75). Catalysed by tRNA dimethylallyltransferase: miaA (PROFFT_A_04840).
- Dimethylallyl diphosphate <=> 1-Hydroxy-2-methyl-2-butenyl 4-diphosphate. Dimethylallyl diphosphate + 2 Oxidized ferredoxin + H2O <=> 1-Hydroxy-2-methyl-2-butenyl 4-diphosphate + 2 Reduced ferredoxin + 2 H+ (R08210, EC 1.17.7.4). Catalysed by 4-hydroxy-3-methylbut-2-en-1-yl diphosphate reductase: ispH.
- 2-Oxoglutarate <=> Succinyl-CoA. 2-Oxoglutarate + CoA + NAD+ <=> Succinyl-CoA + CO2 + NADH + H+ (R08549, EC 1.2.1.105). Catalysed by dihydrolipoyl dehydrogenase: lpdA.
- L-Glutamate <=> L-Glutamyl 5-phosphate. ATP + L-Glutamate <=> ADP + L-Glutamyl 5-phosphate (R00239, EC 2.7.2.11). Catalysed by glutamate 5-kinase: proB (PROFFT_A_00130).
- Uroporphyrinogen I <=> Coproporphyrinogen I. Uroporphyrinogen I <=> Coproporphyrinogen I + 4 CO2 (R04972, EC 4.1.1.37). Catalysed by uroporphyrinogen decarboxylase: hemE.
- Heme <=> Heme O. Heme + H2O + trans,trans-Farnesyl diphosphate <=> Heme O + Diphosphate (R07411, EC 2.5.1.141). Catalysed by heme o synthase: cyoE (PROFFT_A_06090).
- 3-Phospho-D-glycerate <=> 3-Phospho-D-glyceroyl phosphate. ATP + 3-Phospho-D-glycerate <=> ADP + 3-Phospho-D-glyceroyl phosphate (R01512, EC 2.7.2.3). Catalysed by phosphoglycerate kinase: pgk (PROFFT_A_04020).
- 2-Phospho-D-glycerate <=> Phosphoenolpyruvate. 2-Phospho-D-glycerate <=> Phosphoenolpyruvate + H2O (R00658, EC 4.2.1.11). Catalysed by enolase 1/2/3: eno (PROFFT_A_01010).
- 2-Phospho-D-glycerate <=> 3-Phospho-D-glycerate (R01518, EC 5.4.2.12). Catalysed by 2,3-bisphosphoglycerate-independent phosphoglycerate mutase: gpmI (PROFFT_A_03530).
- L-Proline <=> (S)-1-Pyrroline-5-carboxylate. L-Proline + NAD+ <=> (S)-1-Pyrroline-5-carboxylate + NADH + H+ (R01248, EC 1.5.1.2). Catalysed by pyrroline-5-carboxylate reductase: proC (PROFFT_A_05040).
- L-Proline <=> (S)-1-Pyrroline-5-carboxylate. L-Proline + NADP+ <=> (S)-1-Pyrroline-5-carboxylate + NADPH + H+ (R01251, EC 1.5.1.2). Catalysed by pyrroline-5-carboxylate reductase: proC.
- CDP-diacylglycerol <=> Phosphatidylserine. CDP-diacylglycerol + L-Serine <=> CMP + Phosphatidylserine (R01800, EC 2.7.8.8). Catalysed by CDP-diacylglycerol---serine O-phosphatidyltransferase: pssA (PROFFT_A_00150).
- Phosphatidylserine <=> Phosphatidylethanolamine. Phosphatidylserine <=> Phosphatidylethanolamine + CO2 (R02055, EC 4.1.1.65). Catalysed by phosphatidylserine decarboxylase: psd (PROFFT_A_04420).
- Phosphatidate <=> CDP-diacylglycerol. CTP + Phosphatidate <=> Diphosphate + CDP-diacylglycerol (R01799, EC 2.7.7.41). Catalysed by phosphatidate cytidylyltransferase: cdsA (PROFFT_A_03710).
- Phosphatidate <=> 1-Acyl-sn-glycerol 3-phosphate. Phosphatidate + CoA <=> 1-Acyl-sn-glycerol 3-phosphate + Acyl-CoA (R02241, EC 2.3.1.51). Catalysed by 1-acyl-sn-glycerol-3-phosphate acyltransferase: plsC (PROFFT_A_01630).
- ADP <=> ATP. ATP + NDP <=> ADP + Nucleoside triphosphate (R00331, EC 2.7.4.6). Catalysed by nucleoside-diphosphate kinase: ndk (PROFFT_A_06310).
- L-Glutamate 5-semialdehyde <=> L-Glutamyl 5-phosphate. L-Glutamate 5-semialdehyde + Orthophosphate + NADP+ <=> L-Glutamyl 5-phosphate + NADPH + H+ (R03313, EC 1.2.1.41). Catalysed by glutamate-5-semialdehyde dehydrogenase: proA (PROFFT_A_00140).
- sn-Glycerol 3-phosphate <=> Glycerone phosphate. sn-Glycerol 3-phosphate + NAD+ <=> Glycerone phosphate + NADH + H+ (R00842, EC 1.1.1.94). Catalysed by glycerol-3-phosphate dehydrogenase (NAD(P)+): gpsA (PROFFT_A_03560).
- sn-Glycerol 3-phosphate <=> Glycerone phosphate. sn-Glycerol 3-phosphate + NADP+ <=> Glycerone phosphate + NADPH + H+ (R00844, EC 1.1.1.94). Catalysed by glycerol-3-phosphate dehydrogenase (NAD(P)+): gpsA.
- sn-Glycerol 3-phosphate <=> 1-Acyl-sn-glycerol 3-phosphate. sn-Glycerol 3-phosphate + Acyl-CoA <=> 1-Acyl-sn-glycerol 3-phosphate + CoA (R00851, EC 2.3.1.15). Catalysed by glycerol-3-phosphate O-acyltransferase: plsB (PROFFT_A_03970).
- D-Ribulose 5-phosphate <=> D-Xylulose 5-phosphate (R01529, EC 5.1.3.1). Catalysed by ribulose-phosphate 3-epimerase: rpe (PROFFT_A_01370).
- 2-Polyprenyl-6-methoxyphenol <=> 2-Polyprenyl-6-methoxy-1,4-benzoquinone. 2-Polyprenyl-6-methoxyphenol + Oxygen <=> 2-Polyprenyl-6-methoxy-1,4-benzoquinone + H2O (R08773, EC 1.14.13.-). Catalysed by 2-octaprenyl-6-methoxyphenol hydroxylase: ubiH.
- 2-Polyprenyl-6-methoxy-1,4-benzoquinone <=> 2-Polyprenyl-3-methyl-6-methoxy-1,4-benzoquinone. 2-Polyprenyl-6-methoxy-1,4-benzoquinone + S-Adenosyl-L-methionine <=> 2-Polyprenyl-3-methyl-6-methoxy-1,4-benzoquinone + S-Adenosyl-L-homocysteine (R08774). Catalysed by demethylmenaquinone methyltransferase / 2-methoxy-6-polyprenyl-1,4-benzoquinol methylase: ubiE.
- 2-Polyprenyl-3-methyl-6-methoxy-1,4-benzoquinone <=> 2-Polyprenyl-3-methyl-5-hydroxy-6-methoxy-1,4-benzoquinone. 2-Polyprenyl-3-methyl-6-methoxy-1,4-benzoquinone + Reduced acceptor + Oxygen <=> 2-Polyprenyl-3-methyl-5-hydroxy-6-methoxy-1,4-benzoquinone + Acceptor + H2O (R08775, EC 1.14.13.-). Catalysed by 3-demethoxyubiquinol 3-hydroxylase: ubiF.
- D-Fructose 6-phosphate <=> D-Fructose 1,6-bisphosphate. ATP + D-Fructose 6-phosphate <=> ADP + D-Fructose 1,6-bisphosphate (R00756, EC 2.7.1.11). Catalysed by 6-phosphofructokinase 1: pfkA (PROFFT_A_00970).
- D-Fructose 1,6-bisphosphate <=> Glycerone phosphate + D-Glyceraldehyde 3-phosphate (R01068, EC 4.1.2.13). Catalysed by fructose-bisphosphate aldolase, class II: fbaA (PROFFT_A_04030).
- D-Glyceraldehyde 3-phosphate <=> Glycerone phosphate (R01015, EC 5.3.1.1). Catalysed by triosephosphate isomerase (TIM): tpiA (PROFFT_A_00310).
- D-Glyceraldehyde 3-phosphate <=> 3-Phospho-D-glyceroyl phosphate. D-Glyceraldehyde 3-phosphate + Orthophosphate + NAD+ <=> 3-Phospho-D-glyceroyl phosphate + NADH + H+ (R01061, EC 1.2.1.12). Catalysed by glyceraldehyde 3-phosphate dehydrogenase (phosphorylating): gapA (PROFFT_A_05950).
- D-Glyceraldehyde 3-phosphate + D-Fructose 6-phosphate <=> D-Erythrose 4-phosphate + D-Xylulose 5-phosphate. D-Fructose 6-phosphate + D-Glyceraldehyde 3-phosphate <=> D-Erythrose 4-phosphate + D-Xylulose 5-phosphate (R01067, EC 2.2.1.1). Catalysed by transketolase: tktA (PROFFT_A_05680).
- D-Glyceraldehyde 3-phosphate + Sedoheptulose 7-phosphate <=> D-Xylulose 5-phosphate + D-Ribose 5-phosphate. Sedoheptulose 7-phosphate + D-Glyceraldehyde 3-phosphate <=> D-Ribose 5-phosphate + D-Xylulose 5-phosphate (R01641, EC 2.2.1.1). Catalysed by transketolase: tktA.
- D-Ribose 5-phosphate <=> 5-Phospho-alpha-D-ribose 1-diphosphate. ATP + D-Ribose 5-phosphate <=> AMP + 5-Phospho-alpha-D-ribose 1-diphosphate (R01049, EC 2.7.6.1). Catalysed by ribose-phosphate pyrophosphokinase: prs (PROFFT_A_06460).
- D-Glyceraldehyde 3-phosphate + Sedoheptulose 7-phosphate <=> D-Erythrose 4-phosphate + D-Fructose 6-phosphate. Sedoheptulose 7-phosphate + D-Glyceraldehyde 3-phosphate <=> D-Erythrose 4-phosphate + D-Fructose 6-phosphate (R08575, EC 2.2.1.2). Catalysed by transaldolase: tal (PROFFT_A_05590).
- 2-Oxoadipate <=> Glutaryl-CoA. 2-Oxoadipate + CoA + NAD+ <=> Glutaryl-CoA + CO2 + NADH + H+ (R01933, EC 1.2.1.-). Catalysed by dihydrolipoyl dehydrogenase: lpdA.
- Prephenate <=> 3-(4-Hydroxyphenyl)pyruvate. Prephenate + NAD+ <=> 3-(4-Hydroxyphenyl)pyruvate + CO2 + NADH + H+ (R01728, EC 1.3.1.12). Catalysed by chorismate mutase / prephenate dehydrogenase: tyrA.
- alpha-D-Glucose 6-phosphate <=> beta-D-Glucose 6-phosphate (R02739, EC 5.3.1.9). Catalysed by glucose-6-phosphate isomerase: pgi (PROFFT_A_06850).
- beta-D-Glucose 6-phosphate <=> D-Glucono-1,5-lactone 6-phosphate. beta-D-Glucose 6-phosphate + NADP+ <=> D-Glucono-1,5-lactone 6-phosphate + NADPH + H+ (R02736, EC 1.1.1.363, 1.1.1.49). Catalysed by glucose-6-phosphate 1-dehydrogenase: zwf (PROFFT_A_00830).
- D-Glucono-1,5-lactone 6-phosphate <=> 6-Phospho-D-gluconate. D-Glucono-1,5-lactone 6-phosphate + H2O <=> 6-Phospho-D-gluconate (R02035, EC 3.1.1.31). Catalysed by 6-phosphogluconolactonase: pgl (PROFFT_A_00840).
- 6-Phospho-D-gluconate <=> D-Ribulose 5-phosphate. 6-Phospho-D-gluconate + NADP+ <=> D-Ribulose 5-phosphate + CO2 + NADPH + H+ (R01528, EC 1.1.1.44). Catalysed by 6-phosphogluconate dehydrogenase: gnd (PROFFT_A_01910).
- 6-Phospho-D-gluconate <=> D-Ribulose 5-phosphate. 6-Phospho-D-gluconate + NAD+ <=> D-Ribulose 5-phosphate + CO2 + NADH + H+ (R10221, EC 1.1.1.343). Catalysed by 6-phosphogluconate dehydrogenase: gnd.
- beta-D-Glucose 6-phosphate <=> D-Glucono-1,5-lactone 6-phosphate. beta-D-Glucose 6-phosphate + NAD+ <=> D-Glucono-1,5-lactone 6-phosphate + NADH + H+ (R10907, EC 1.1.1.363). Catalysed by glucose-6-phosphate 1-dehydrogenase: zwf.
- alpha-D-Glucose 6-phosphate <=> beta-D-Fructose 6-phosphate (R02740, EC 5.3.1.9). Catalysed by glucose-6-phosphate isomerase: pgi.
- alpha-D-Glucose 6-phosphate <=> D-Fructose 6-phosphate (R13199, EC 5.3.1.9). Catalysed by glucose-6-phosphate isomerase: pgi.
- D-Glucose 6-phosphate <=> D-Fructose 6-phosphate (R00771, EC 5.3.1.9). Catalysed by glucose-6-phosphate isomerase: pgi.
- 1D-myo-Inositol 3-phosphate <=> myo-Inositol. 1D-myo-Inositol 3-phosphate + H2O <=> myo-Inositol + Orthophosphate (R01187, EC 3.1.3.25). Catalysed by myo-inositol-1(or 4)-monophosphatase: suhB (PROFFT_A_04760).
- Fe-coproporphyrin III <=> Coproporphyrin III. Fe-coproporphyrin III + 2 H+ <=> Coproporphyrin III + Fe2+ (R11329, EC 4.99.1.9). Catalysed by protoporphyrin/coproporphyrin ferrochelatase: hemH.
- Aminofructose 6-phosphate <=> Iminoerythrose 4-phosphate. Aminofructose 6-phosphate + D-Ribose 5-phosphate <=> Iminoerythrose 4-phosphate + Sedoheptulose 7-phosphate (R06590, EC 2.2.1.1). Catalysed by transketolase: tktA.
- AMP <=> ADP. ATP + AMP <=> 2 ADP (R00127, EC 2.7.4.3). Catalysed by adenylate kinase: adk (PROFFT_A_02840).
- IMP <=> Xanthosine 5'-phosphate. IMP + NAD+ + H2O <=> Xanthosine 5'-phosphate + NADH + H+ (R01130, EC 1.1.1.205). Catalysed by IMP dehydrogenase: guaB (PROFFT_A_00730).
- Xanthosine 5'-phosphate <=> Xanthine. Xanthosine 5'-phosphate + Diphosphate <=> Xanthine + 5-Phospho-alpha-D-ribose 1-diphosphate (R02142, EC 2.4.2.8). Catalysed by hypoxanthine phosphoribosyltransferase: hpt (PROFFT_A_00040).
- Xanthosine <=> Xanthine. Xanthosine + Orthophosphate <=> Xanthine + alpha-D-Ribose 1-phosphate (R02297, EC 2.4.2.1). Catalysed by purine-nucleoside phosphorylase: deoD (PROFFT_A_04380).
- Sulfate <=> Adenylyl sulfate. ATP + Sulfate <=> Diphosphate + Adenylyl sulfate (R00529, EC 2.7.7.4). Catalysed by sulfate adenylyltransferase subunit 1: cysN (PROFFT_A_04200); sulfate adenylyltransferase subunit 2: cysD (PROFFT_A_04210).
- L-Asparagine <=> L-Aspartate. ATP + L-Aspartate + L-Glutamine + H2O <=> AMP + Diphosphate + L-Asparagine + L-Glutamate (R00578, EC 6.3.5.4). Catalysed by asparagine synthase (glutamine-hydrolysing): asnB (PROFFT_A_02950).
- Apo-[acyl-carrier protein] <=> Acyl-carrier protein. CoA + Apo-[acyl-carrier protein] <=> Adenosine 3',5'-bisphosphate + Acyl-carrier protein (R01625, EC 2.7.8.7). Catalysed by holo-[acyl-carrier protein] synthase: acpS (PROFFT_A_00230).
- 1-(5'-Phosphoribosyl)-5-amino-4-(N-succinocarboxamide)-imidazole <=> 1-(5'-Phosphoribosyl)-5-amino-4-imidazolecarboxamide. 1-(5'-Phosphoribosyl)-5-amino-4-(N-succinocarboxamide)-imidazole <=> Fumarate + 1-(5'-Phosphoribosyl)-5-amino-4-imidazolecarboxamide (R04559, EC 4.3.2.2). Catalysed by adenylosuccinate lyase: purB (PROFFT_A_03910).
- 2-Octaprenyl-6-methoxy-1,4-benzoquinone <=> 2-Octaprenyl-3-methyl-6-methoxy-1,4-benzoquinone. 2-Octaprenyl-6-methoxy-1,4-benzoquinone + S-Adenosyl-L-methionine <=> 2-Octaprenyl-3-methyl-6-methoxy-1,4-benzoquinone + S-Adenosyl-L-homocysteine (R04990). Catalysed by demethylmenaquinone methyltransferase / 2-methoxy-6-polyprenyl-1,4-benzoquinol methylase: ubiE.
- 2-Octaprenyl-3-methyl-5-hydroxy-6-methoxy-1,4-benzoquinone <=> Ubiquinone-8. 2-Octaprenyl-3-methyl-5-hydroxy-6-methoxy-1,4-benzoquinone + S-Adenosyl-L-methionine <=> Ubiquinone-8 + S-Adenosyl-L-homocysteine (R05614, EC 2.1.1.64). Catalysed by 2-polyprenyl-6-hydroxyphenyl methylase / 3-demethylubiquinone-9 3-methyltransferase: ubiG.
- Enzyme N6-(dihydrolipoyl)lysine + NAD+ <=> Enzyme N6-(lipoyl)lysine + NADH + H+ (R07618, EC 1.8.1.4). Catalysed by dihydrolipoyl dehydrogenase: lpdA.

Other genes on the map:
- plsX (PROFFT_A_05250): phosphate acyltransferase [K03621; EC 2.3.1.274]

Modules complete in this genome:
- Cysteine biosynthesis, serine => cysteine (M00021)
- Shikimate pathway, phosphoenolpyruvate + erythrose-4P => chorismate (M00022)
